bin94.mdl (vicru93/Community-scale-metabolic-modelling-in-AD): superpathway of chorismate metabolism
Organism: an organism or community that the file does not name
4 reactions and 4 genes.
The model file names no subsystems; reactions are grouped by the subsystem or pathway that their identifiers have in BiGG, VMH, KEGG or MetaCyc, so a group may be only a fragment of its pathway.

1. 1,4-dihydroxy-2-naphthoate octaprenyltransferase (rxn08333_c0), EC 2.5.1.74
   1-4-Dihydroxy-2-naphthoate + Farnesylfarnesylgeraniol → CO2 + PPi + 2-Demethylmenaquinol 8  (cytosol)
   Genes: bin94.fa_assembly.RAST.CDS.1587_mRNA and bin94.fa_assembly.RAST.CDS.1587
   Rhea 30100; MetaNetX MNXR97408

2. S-adenosylmethione:2-demthylmenaquinole methyltransferase (menaquinone 8) (rxn08130_c0), EC 2.1.1.163
   S-Adenosyl-L-methionine + 2-Demethylmenaquinol 8 ⇌ S-Adenosyl-homocysteine + H+ + Menaquinol 8  (cytosol)
   Genes: bin94.fa_assembly.RAST.CDS.842_mRNA and bin94.fa_assembly.RAST.CDS.842
   MetaNetX MNXR95819

3. 5-demethylubiquinone-8 methyltransferase (rxn08353_c0), EC 2.1.1.64
   2-Octaprenyl-3-methyl-5-hydroxy-6-methoxy-1,4-benzoquinol + S-Adenosyl-L-methionine → S-Adenosyl-homocysteine + H+ + Ubiquinol-8  (cytosol)
   MetaNetX MNXR97527

4. 2-Octaprenyl-6-methoxy-benzoquinol methylase (rxn09039_c0), EC 2.1.1.201
   S-Adenosyl-L-methionine + 2-Octaprenyl-6-methoxy-1,4-benzoquinol → S-Adenosyl-homocysteine + H+ + 2-Octaprenyl3-methyl-6-methoxy- 1,4-benzoquinol  (cytosol)
   MetaNetX MNXR115030